A KEGG organism pathway
Organism: Arthrobacter sp. EM1 (Prokaryotes > Bacteria > Actinomycetota > Arthrobacter)
Derived from the reference map by orthology, which does not show that the pathway is active here.
Only part of this genome's gene assignments is listed here.

## Reactions
- Succinate <=> Fumarate. Quinone + Succinate <=> Hydroquinone + Fumarate (R02164, EC 1.3.5.1). Catalysed by succinate dehydrogenase flavoprotein subunit: sdhA (QI450_02840); succinate dehydrogenase membrane anchor subunit: QI450_02845.
- Phosphoenolpyruvate => Oxaloacetate. Orthophosphate + Oxaloacetate <=> H2O + Phosphoenolpyruvate + CO2 (R00345, EC 4.1.1.31). Catalysed by phosphoenolpyruvate carboxylase: ppc (QI450_00820).
- Pyruvate => Oxaloacetate. ATP + Pyruvate + HCO3- <=> ADP + Orthophosphate + Oxaloacetate (R00344, EC 6.4.1.1). Catalysed by pyruvate carboxylase: QI450_04860.
- Succinate => Succinyl-CoA. ATP + Succinate + CoA <=> ADP + Orthophosphate + Succinyl-CoA (R00405, EC 6.2.1.5). Catalysed by succinyl-CoA synthetase alpha subunit: sucD (QI450_01860); succinyl-CoA synthetase beta subunit: sucC (QI450_01855).
- Acetyl-CoA <=> Acetyl phosphate. Acetyl-CoA + Orthophosphate <=> CoA + Acetyl phosphate (R00230, EC 2.3.1.8). Catalysed by phosphate acetyltransferase: pta (QI450_13480).

The pathway described above: Carbon fixation pathways in prokaryotes - Arthrobacter sp. EM1
KEGG pathway arte00720
Class: Metabolism > Energy metabolism

Carbon fixation is an important pathway for autotrophs living in various environments. Plants and cyanobacteria fix CO2 as organic compounds using solar energy mainly by the reductive pentose phosphate cycle (also called Calvin cycle, Calvin-Benson cycle, or Calvin-Benson-Bassham cycle). There are, at least, five additional carbon fixation pathways known to exist in autotrophic bacteria and archaea, which differ in reducing compounds, energy source, and oxygen sensitivity of enzymes. (i) The reductive citric acid cycle (Arnon-Buchanan cycle) is found in microaerophiles and anaerobes, such as green sulfur bacteria. In one complete turn of this cycle, four molecules of CO2 are fixed by the enzymes that are sensitive to oxygen, resulting in the production of one molecule of oxaloacetate, which is itself an intermediate of the cycle. (ii) The reductive acetyl-CoA pathway (Wood-Ljungdahl pathway) is found in strictly anaerobic bacteria and archaea (Proteobacteria, Planctomycetes, Spirochaetes, and Euryarchaeota), some of which are methane-forming. A bifunctional enzyme, carbon monoxide dehydrogenase/acetyl-CoA synthase, catalyzes the reactions from CO2 to CO and from CO2 to a methyl group, and then to generate acetyl-CoA. (iii) The 3-hydroxypropionate bicycle is found in some green non-sulphur bacteria of the family Chloroflexaceae. In one complete turn of this bicycle, three molecules of bicarbonate are converted into one molecule of pyruvate. In addition, this bicycle provides the secondary benefit of useful intermediates for biosynthesis: acetyl-CoA, glyoxylate, and succinyl-CoA. (iv) The hydroxypropionate-hydroxybutyrate cycle is found in aerobic Crenarchaeota, Acidianus, Metallosphaera, and Sulfolobales. Some of the intermediates and the carboxylation reactions are the same as in the 3-hydroxypropionate bicycle. One complete turn of this cycle generates two molecules of acetyl-CoA, one of which is reutilized in the the cycle and the other is removed for cell material biosynthesis. (v) The dicarboxylate-hydroxybutyrate cycle was named after its intermediates: succinate (a kind of dicarboxylate) and hydroxybutyrate. This cycle has been found only in Ignicoccus hospitals, a strictly anaerobic hyperthermophilic archaea. Recent genome study suggests that this cycle may exist in Desulfurococcales (to which Ignicoccus belongs) and Thermoproteales (a taxon close to the origin of archaea). The first half of the cycle, from acetyl-CoA to succinate-CoA, corresponds to the reductive citric acid cycle and the latter half of the cycle, from succinate-CoA to two molecules of acetyl-CoA, corresponds to the hydroxypropionate-hydroxybutyrate cycle.

## Modules complete in this genome
- Phosphate acetyltransferase-acetate kinase pathway, acetyl-CoA => acetate (M00579)
